# Cardiolipin Biosynthesis CL(18:0/22:5(7Z,10Z,13Z,16Z,19Z)/18:0/18:0) (SMP0290951)

Organism: Mus musculus
Category: Metabolite Pathway / Metabolic

## Description
Cardiolipin (CL) is an important component of the inner mitochondrial membrane where it constitutes about 20% of the total lipid composition. It is essential for the optimal function of numerous enzymes that are involved in mitochondrial energy metabolism (Wikipedia). Cardiolipin biosynthesis occurs mainly in the mitochondria, but there also exists an alternative synthesis route for CDP-diacylglycerol that takes place in the endoplasmic reticulum. This second route may supplement this pathway. All membrane-localized enzymes are coloured dark green in the image. First, dihydroxyacetone phosphate (or glycerone phosphate) from glycolysis is used by the cytosolic enzyme glycerol-3-phosphate dehydrogenase [NAD(+)] to synthesize sn-glycerol 3-phosphate. Second, the mitochondrial outer membrane enzyme glycerol-3-phosphate acyltransferase esterifies an acyl-group to the sn-1 position of sn-glycerol 3-phosphate to form 1-acyl-sn-glycerol 3-phosphate (lysophosphatidic acid or LPA). Third, the enzyme 1-acyl-sn-glycerol-3-phosphate acyltransferase converts LPA into phosphatidic acid (PA or 1,2-diacyl-sn-glycerol 3-phosphate) by esterifying an acyl-group to the sn-2 position of the glycerol backbone. PA is then transferred to the inner mitochondrial membrane to continue cardiolipin synthesis. Fourth, magnesium-dependent phosphatidate cytidylyltransferase catalyzes the conversion of PA into CDP-diacylglycerol. Fifth, CDP-diacylglycerol--glycerol-3-phosphate 3-phosphatidyltransferase synthesizes phosphatidylglycerophosphate (PGP). Sixth, phosphatidylglycerophosphatase and protein-tyrosine phosphatase dephosphorylates PGP to form phosphatidylglycerol (PG). Last, cardiolipin synthase catalyzes the synthesis of cardiolipin by transferring a phosphatidyl group from a second CDP-diacylglycerol to PG. It requires a divalent metal cation cofactor.

## Reactions among these elements
1. Dihydroxyacetone phosphate + NADH => Glycerol 3-phosphate + NAD; catalyst: Glycerol-3-phosphate dehydrogenase [NAD(+)], cytoplasmic (Gpd1)
2. LysoPA(18:0/0:0) + Clupanodonoyl-CoA => PA(18:0/22:5(7Z,10Z,13Z,16Z,19Z)) + Coenzyme A; catalyst: 1-Acyl-sn-glycerol-3-phosphate acyltransferase epsilon (Agpat5)
3. Cytidine triphosphate + PA(18:0/22:5(7Z,10Z,13Z,16Z,19Z)) => Pyrophosphate + CDP-DG(18:0/22:5(7Z,10Z,13Z,16Z,19Z)); catalyst: Phosphatidate cytidylyltransferase 2 (Cds2)
4. CDP-DG(18:0/22:5(7Z,10Z,13Z,16Z,19Z)) + Glycerol 3-phosphate => PGP(18:0/22:5(7Z,10Z,13Z,16Z,19Z)) + Cytidine monophosphate; catalyst: CDP-diacylglycerol--glycerol-3-phosphate 3-phosphatidyltransferase, mitochondrial (Pgs1)

## Proteins
Glycerol-3-phosphate dehydrogenase [NAD(+)], cytoplasmic (Gpd1, P13707); Glycerol-3-phosphate dehydrogenase [NAD(+)], cytoplasmic (Gpd1, Q5DTS5); 1-Acyl-sn-glycerol-3-phosphate acyltransferase epsilon (Agpat5, Q9D1E8); 1-acyl-sn-glycerol-3-phosphate acyltransferase epsilon (Agpat5, Q8CGN6); Phosphatidate cytidylyltransferase 2 (Cds2, Q99L43); Phosphatidate cytidylyltransferase 2 (Cds2, Q6NSU1); CDP-diacylglycerol--glycerol-3-phosphate 3-phosphatidyltransferase, mitochondrial (Pgs1, Q8BHF7); CDP-diacylglycerol--glycerol-3-phosphate 3-phosphatidyltransferase, mitochondrial (Pgs1, Q8R4R7); Phosphatidylglycerophosphatase and protein-tyrosine phosphatase 1 (Ptpmt1, Q66GT5); Phosphatidylglycerophosphatase and protein-tyrosine phosphatase 1 (Ptpmt1, Q9D622); Glycerol-3-phosphate acyltransferase; Cardiolipin synthase

## Genes in the diagram
Gpam, Crls1

## Metabolites
CDP-DG(18:0/18:0); CDP-DG(18:0/22:5(7Z,10Z,13Z,16Z,19Z)); Clupanodonoyl-CoA; Coenzyme A; Cytidine monophosphate; Cytidine triphosphate; Dihydroxyacetone phosphate; Glycerol 3-phosphate; Heptadecanoyl-CoA; Hydrogen Ion; LysoPA(18:0/0:0); NAD; NADH; PA(18:0/22:5(7Z,10Z,13Z,16Z,19Z)); PG(16:0/16:0); PGP(18:0/22:5(7Z,10Z,13Z,16Z,19Z)); Phosphate; Pyrophosphate; Water

## References
PMID 3027100, PMID 3755721, PMID 3015943, PMID 1721057, PMID 16682971, PMID 16141072